A KEGG organism pathway
Organism: Proteus mirabilis CYPV1 (Prokaryotes > Bacteria > Enterobacteria > Proteus)
The steps and any description are KEGG's general ones. This genome's genes are matched to them by orthology.

Reaction sequence 1:
1) GTP => 2,5-Diamino-6-(5-phospho-D-ribosylamino)pyrimidin-4(3H)-one. GTP + 4 H2O <=> Formate + 2,5-Diamino-6-(5-phospho-D-ribosylamino)pyrimidin-4(3H)-one + 2 Orthophosphate (R00425, EC 3.5.4.25). Catalysed by GTP cyclohydrolase II: AOB99_08545.
2) 2,5-Diamino-6-(5-phospho-D-ribosylamino)pyrimidin-4(3H)-one => 5-Amino-6-(5'-phosphoribosylamino)uracil. 2,5-Diamino-6-(5-phospho-D-ribosylamino)pyrimidin-4(3H)-one + H2O <=> 5-Amino-6-(5'-phosphoribosylamino)uracil + Ammonia (R03459, EC 3.5.4.26). Catalysed by diaminohydroxyphosphoribosylaminopyrimidine deaminase / 5-amino-6-(5-phosphoribosylamino)uracil reductase: ribD (AOB99_03235).
3) 5-Amino-6-(5'-phosphoribosylamino)uracil => 5-Amino-6-(5'-phospho-D-ribitylamino)uracil. 5-Amino-6-(5'-phospho-D-ribitylamino)uracil + NADP+ <=> 5-Amino-6-(5'-phosphoribosylamino)uracil + NADPH + H+ (R03458, EC 1.1.1.193). Catalysed by diaminohydroxyphosphoribosylaminopyrimidine deaminase / 5-amino-6-(5-phosphoribosylamino)uracil reductase: ribD.
4) 5-Amino-6-(5'-phospho-D-ribitylamino)uracil => 5-Amino-6-(1-D-ribitylamino)uracil. 5-Amino-6-(5'-phospho-D-ribitylamino)uracil + H2O <=> 5-Amino-6-(1-D-ribitylamino)uracil + Orthophosphate (R07280, EC 3.1.3.104). Catalysed by FMN hydrolase / 5-amino-6-(5-phospho-D-ribitylamino)uracil phosphatase: AOB99_01130.
5) New starting compound: D-Ribulose 5-phosphate => L-3,4-Dihydroxybutan-2-one 4-phosphate. D-Ribulose 5-phosphate <=> L-3,4-Dihydroxybutan-2-one 4-phosphate + Formate (R07281, EC 4.1.99.12). Catalysed by 3,4-dihydroxy 2-butanone 4-phosphate synthase: ribB (AOB99_13710).
6) 5-Amino-6-(1-D-ribitylamino)uracil + L-3,4-Dihydroxybutan-2-one 4-phosphate => 6,7-Dimethyl-8-(D-ribityl)lumazine. 5-Amino-6-(1-D-ribitylamino)uracil + L-3,4-Dihydroxybutan-2-one 4-phosphate <=> 6,7-Dimethyl-8-(D-ribityl)lumazine + 2 H2O + Orthophosphate (R04457, EC 2.5.1.78). Catalysed by 6,7-dimethyl-8-ribityllumazine synthase: ribH (AOB99_03240).
7) 6,7-Dimethyl-8-(D-ribityl)lumazine => Riboflavin. 2 6,7-Dimethyl-8-(D-ribityl)lumazine <=> Riboflavin + 5-Amino-6-(1-D-ribitylamino)uracil (R00066, EC 2.5.1.9). Catalysed by riboflavin synthase: AOB99_08940.
8) Riboflavin => FMN. ATP + Riboflavin <=> ADP + FMN (R00549, EC 2.7.1.26). Catalysed by riboflavin kinase / FMN adenylyltransferase: AOB99_02935.
9) FMN => FAD. ATP + FMN <=> Diphosphate + FAD (R00161, EC 2.7.7.2). Catalysed by riboflavin kinase / FMN adenylyltransferase: AOB99_02935.

Further reactions:
FMN => Riboflavin. FMN + H2O <=> Riboflavin + Orthophosphate (R00548, EC 3.1.3.102, 3.1.3.2). Catalysed by acid phosphatase (class B): aphA (AOB99_06035); FMN hydrolase / 5-amino-6-(5-phospho-D-ribitylamino)uracil phosphatase: AOB99_01130.
Riboflavin => Reduced riboflavin. Reduced riboflavin + NADP+ <=> Riboflavin + NADPH + H+ (R05707, EC 1.5.1.41). Catalysed by NAD(P)H-flavin reductase: fre (AOB99_01990).
FMN => Reduced FMN. Reduced FMN + NAD+ <=> FMN + NADH + H+ (R05705, EC 1.5.1.36, 1.5.1.41). Catalysed by flavin reductase (NADH): hpaC (AOB99_03995); NAD(P)H-flavin reductase: fre.
Dimethylallyl phosphate + Reduced FMN => Prenylated FMNH2. Dimethylallyl phosphate + Reduced FMN <=> Prenylated FMNH2 + Orthophosphate (R11225, EC 2.5.1.129). Catalysed by flavin prenyltransferase: AOB99_10930.
Riboflavin => Reduced riboflavin. Reduced riboflavin + NAD+ <=> Riboflavin + NADH + H+ (R09750, EC 1.5.1.36, 1.5.1.41). Catalysed by flavin reductase (NADH): hpaC; NAD(P)H-flavin reductase: fre.
FAD => FADH2. FADH2 + NAD+ <=> FAD + NADH + H+ (R09748, EC 1.5.1.36). Catalysed by flavin reductase (NADH): hpaC.
Dimethylallyl diphosphate => Dimethylallyl phosphate. Dimethylallyl diphosphate + H2O <=> Dimethylallyl phosphate + Orthophosphate (R12896, EC 3.6.1.-). Catalysed by ADP-ribose diphosphatase: nudF (AOB99_13685); phosphatase NudJ: AOB99_06880.

Compounds on the reference map, across all species:
FAD; GTP; FMN; D-Ribulose 5-phosphate; Dimethylallyl diphosphate; Riboflavin; Ribitol; Reduced riboflavin; 5-Amino-6-(5'-phosphoribosylamino)uracil; 2,5-Diamino-6-(5-phospho-D-ribosylamino)pyrimidin-4(3H)-one; FADH2; Prenol; Lumichrome; Reduced FMN; Dimethylbenzimidazole; 6,7-Dimethyl-8-(D-ribityl)lumazine; 5-Amino-6-(5'-phospho-D-ribitylamino)uracil; 5-Amino-6-(1-D-ribitylamino)uracil; 7-Hydroxy-6-methyl-8-ribityllumazine; L-3,4-Dihydroxybutan-2-one 4-phosphate; 2-Amino-5-formylamino-6-(5-phospho-D-ribosylamino)pyrimidin-4(3H)-one; 2,5-Diamino-6-(5-phospho-D-ribitylamino)pyrimidin-4(3H)-one; Dimethylallyl phosphate; Prenylated FMNH2

The pathway described above: Riboflavin metabolism - Proteus mirabilis CYPV1
KEGG pathway pvl00740
Class: Metabolism > Metabolism of cofactors and vitamins

Modules complete in this genome:
Riboflavin biosynthesis, plants and bacteria, GTP => riboflavin/FMN/FAD (M00125)

Related pathways:
Pentose phosphate pathway; Pentose and glucuronate interconversions; Purine metabolism; Porphyrin metabolism; Terpenoid backbone biosynthesis
